De Novo Triacylglycerol Biosynthesis TG(22:0/i-16:0/i-17:0) (SMP0110031, PW111074)

Organism: Bos taurus
Category: Metabolic
Propagated by homology from PW037519

Steps
1. NADH + Dihydroxyacetone phosphate + Hydrogen Ion => NAD + Glycerol 3-phosphate; catalysed by Glycerol-3-phosphate dehydrogenase [NAD(+)], cytoplasmic (GPD1)
2. Docosanoyl-CoA + Glycerol 3-phosphate => Coenzyme A + LPA(22:0/0:0); catalysed by Dihydroxyacetone phosphate acyltransferase (GNPAT)
3. Transport: LPA(22:0/0:0) [Mitochondrial Outer Membrane] => LPA(22:0/0:0) [Endoplasmic Reticulum Membrane]
4. Isohexadecanoyl-CoA + LPA(22:0/0:0) => Coenzyme A + PA(22:0/i-16:0); catalysed by 1-acyl-sn-glycerol-3-phosphate acyltransferase alpha (AGPAT1)
5. Water + PA(22:0/i-16:0) => DG(22:0/i-16:0/0:0) + Phosphate; catalysed by Lipin 1 (LPIN1)
6. DG(22:0/i-16:0/0:0) + Isoheptadecanoyl-CoA => Coenzyme A + TG(22:0/i-16:0/i-17:0); catalysed by Diacylglycerol O-acyltransferase 1 (DGAT1)

Linked pathways
Glycolysis via Dihydroxyacetone phosphate

Proteins
Glycerol-3-phosphate dehydrogenase [NAD(+)], cytoplasmic (GPD1, Q5EA88); Dihydroxyacetone phosphate acyltransferase (GNPAT, A4IF87); Lipin 1 (LPIN1, E1BPE8); Diacylglycerol O-acyltransferase 1 (DGAT1, Q8MK44); 1-acyl-sn-glycerol-3-phosphate acyltransferase alpha (AGPAT1, Q95JH2)

Metabolites
Coenzyme A; DG(22:0/i-16:0/0:0); Dihydroxyacetone phosphate; Docosanoyl-CoA; Glycerol 3-phosphate; Hydrogen Ion; Isoheptadecanoyl-CoA; Isohexadecanoyl-CoA; LPA(22:0/0:0); NAD; NADH; PA(22:0/i-16:0); Phosphate; TG(22:0/i-16:0/i-17:0); Water

Description
A triglyceride (TG, triacylglycerol, TAG, or triacylglyceride) is an ester derived from glycerol and three fatty acids. Triglycerides are the main constituents of body fat in humans and other animals, as well as vegetable fat. They are also present in the blood to enable the bidirectional transference of adipose fat and blood glucose from the liver, and are a major component of human skin oils (Wikipedia). De novo biosynthesis of triglycerides is also known as the phosphatidic acid pathway, and it is mainly associated with the liver and adipose tissue. All membrane-localized enzymes are coloured dark green in the image. First, dihydroxyacetone phosphate (or glycerone phosphate) from glycolysis is used by the cytosolic enzyme glycerol-3-phosphate dehydrogenase [NAD(+)] to synthesize sn-glycerol 3-phosphate. Second, the mitochondrial outer membrane enzyme glycerol-3-phosphate acyltransferase esterifies an acyl-group to the sn-1 position of sn-glycerol 3-phosphate to form 1-acyl-sn-glycerol 3-phosphate (lysophosphatidic acid or LPA). The next three steps are localized to the endoplasmic reticulum membrane. The enzyme 1-acyl-sn-glycerol-3-phosphate acyltransferase converts LPA into phosphatidic acid (1,2-diacyl-sn-glycerol 3-phosphate) by esterifying an acyl-group to the sn-2 position of the glycerol backbone. Next, magnesium-dependent phosphatidate phosphatase catalyzes the conversion of phosphatidic acid into diacylglycerol. Last, the enzyme diacylglycerol O-acyltransferase synthesizes triacylglycerol from diacylglycerol and a fatty acyl-CoA.

References
PMID 8944226